Aromatic Compound degradation in an organism or community that the file does not name
Subsystem of SRR9275024.asm1 (Gibbons-Lab/2021_microbiome_course_data), a genome-scale metabolic model of an organism or community that the file does not name. It holds 4 reactions and 2 genes.
The model file names no subsystems; reactions are grouped by the subsystem or pathway that their identifiers have in BiGG, VMH, KEGG or MetaCyc, so a group may be only a fragment of its pathway.

- Benzyl alcohol + NAD+ <=> Benzaldehyde + H+ + NADH in the cytosol. Benzyl alcohol dehydrogenase (EC 1.1.1.1, 1.1.1.21, 1.1.1.90), encoded by k141_61_41.
- (Hydroxymethylphenyl)succinyl-CoA + NAD+ <=> H+ + NADH + O-Succinylbenzoyl-CoA in the cytosol. 2-[hydroxy(phenyl)methyl]-succinyl-CoA dehydrogenase, encoded by k141_49_41.
- CoA + 4 H+ + O-Succinylbenzoyl-CoA <=> Benzoyl-CoA + Succinyl-CoA in the cytosol. Benzoylsuccinyl-CoA thiolase, no gene assigned.
- Benzoate + 4 H+ + Succinyl-CoA <=> Benzoyl-CoA + Succinate in the cytosol. Succinyl:benzoate CoA transferase, no gene assigned.